Path2Models BMID000000141120: Carbon fixation in photosynthetic organisms
Organism: Roseobacter litoralis (strain ATCC 49566 / DSM 6996 / JCM 21268 / NBRC 15278 / OCh 149)
20 reactions and 45 genes.
The model assigns no subsystems; reactions are grouped by the KEGG pathway of their KEGG reaction, so a group may be only a fragment of its pathway. Arrows are two-way because the pipeline did not curate directions.

reaction | equation | compartment | EC | gene rule | PMID
MNXR2184_i: D-fructose-1,6-bisphosphate D-glyceraldehyde-3-phosphate-lyase (glycerone-phosphate-forming) | D-fructofuranose 1,6-bisphosphate(4-) ⇌ D-glyceraldehyde 3-phosphate + glycerone phosphate | intracellular | 4.1.2.13 | RLO149_c000110 or RLO149_c022480 or MetaCyc_GJEH_11_MONOMER or MetaCyc_GJEH_657_MONOMER or MetaCyc_GJEH_2232_MONOMER | -
MNXR2549_i: D-glyceraldehyde-3-phosphate:NAD+ oxidoreductase (phosphorylating) | H(+) + NADH(2-) + 3-phosphonato-D-glyceroyl phosphate(4-) ⇌ D-glyceraldehyde 3-phosphate + NAD(+) + phosphate | intracellular | 1.2.1.12, 1.2.1.13, 1.2.1.59 | RLO149_c014440 or RLO149_c015600 or RLO149_c016870 or MetaCyc_GJEH_1433_MONOMER or MetaCyc_GJEH_1548_MONOMER or MetaCyc_GJEH_1675_MONOMER | -
MNXR5115_i: D-glyceraldehyde-3-phosphate aldose-ketose-isomerase | glycerone phosphate ⇌ D-glyceraldehyde 3-phosphate | intracellular | 5.3.1.1 | RLO149_c008400 or RLO149_c014670 or MetaCyc_GJEH_840_MONOMER or MetaCyc_GJEH_1456_MONOMER | -
MNXR56324_i: Sedoheptulose-7-phosphate:D-glyceraldehyde-3-phosphate glycolaldehyde transferase | sedoheptulose 7-phosphate(2-) + D-glyceraldehyde 3-phosphate ⇌ D-xylulose 5-phosphate(2-) + D-ribose 5-phosphate | intracellular | 2.2.1.1 | RLO149_c014460 or MetaCyc_GJEH_1501_MONOMER or MetaCyc_GJEH_3225_MONOMER or MetaCyc_GJEH_1435_MONOMER | -
MNXR55894_i: D-ribose-5-phosphate aldose-ketose-isomerase | D-ribulose 5-phosphate(2-) ⇌ D-ribose 5-phosphate | intracellular | 5.3.1.20, 5.3.1.6 | RLO149_c008410 or RLO149_c010150 or MetaCyc_GJEH_1009_MONOMER | -
MNXR4653_i: D-Ribulose-5-phosphate 3-epimerase | D-xylulose 5-phosphate(2-) ⇌ D-ribulose 5-phosphate(2-) | intracellular | 5.1.3.1 | RLO149_c003000 or MetaCyc_GJEH_300_MONOMER | -
MNXR35646_i: D-Fructose 6-phosphate:D-glyceraldehyde-3-phosphate glycolaldehyde transferase | D-xylulose 5-phosphate(2-) + D-erythrose 4-phosphate(2-) ⇌ D-glyceraldehyde 3-phosphate + beta-D-fructofuranose 6-phosphate(2-) | intracellular | 2.2.1.1 | RLO149_c014460 or MetaCyc_GJEH_1501_MONOMER or MetaCyc_GJEH_3225_MONOMER or MetaCyc_GJEH_1435_MONOMER | -
MNXR2550_i: D-glyceraldehyde-3-phosphate:NADP+ oxidoreductase (phosphorylating) | H(+) + 3-phosphonato-D-glyceroyl phosphate(4-) + NADPH ⇌ NADP(+) + D-glyceraldehyde 3-phosphate + phosphate | intracellular | 1.2.1.13, 1.2.1.59 | RLO149_c014440 or RLO149_c015600 or RLO149_c016870 | -
MNXR3471_i: (S)-Malate:NADP+ oxidoreductase(oxaloacetate-decarboxylating) | CO(2) + pyruvate + NADPH ⇌ NADP(+) + (S)-malate | intracellular | 1.1.1.38, 1.1.1.39, 1.1.1.40, 4.1.1.3 | RLO149_c004540 or RLO149_c041790 or MetaCyc_GJEH_1187_MONOMER or MetaCyc_GJEH_4149_MONOMER | -
MNXR3464_i: (S)-malate:NAD+ oxidoreductase | H(+) + NADH(2-) + oxaloacetate ⇌ NAD(+) + (S)-malate | intracellular | 1.1.1.299, 1.1.1.37, 1.1.1.38 | RLO149_c030910 or MetaCyc_GJEH_3075_MONOMER | -
MNXR3470_i: (S)-malate:NAD+ oxidoreductase (decarboxylating) | NAD(+) + (S)-malate ⇌ NADH(2-) + CO(2) + pyruvate | intracellular | 1.1.1.38, 1.1.1.39, 1.1.1.40, 4.1.1.3 | RLO149_c004540 or RLO149_c041790 or MetaCyc_GJEH_454_MONOMER or MetaCyc_GJEH_1187_MONOMER | -
MNXR4383_i: ATP:oxaloacetate carboxy-lyase (transphosphorylating;phosphoenolpyruvate-forming) | CO(2) + ADP + phosphoenolpyruvate ⇌ ATP + oxaloacetate | intracellular | 4.1.1.49 | RLO149_c034090 or MetaCyc_GJEH_3389_MONOMER | -
MNXR32641_i: L-Aspartate:2-oxoglutarate aminotransferase | oxaloacetate + L-glutamate ⇌ 2-oxoglutarate + L-aspartate(1-) | intracellular | 2.6.1.1 | RLO149_c005390 or MetaCyc_GJEH_539_MONOMER or MetaCyc_GJEH_2394_MONOMER | -
MNXR32635_i: L-Alanine:2-oxoglutarate aminotransferase | pyruvate + L-glutamate ⇌ 2-oxoglutarate + L-alanine zwitterion | intracellular | 2.6.1.2 | RLO149_c002380 or RLO149_c015440 or RLO149_c029700 or RLO149_c005390 | -
MNXR4381_i: phosphate:oxaloacetate carboxy-lyase (adding phosphate;phosphoenolpyruvate-forming) | H(+) + oxaloacetate + phosphate ⇌ CO(2) + H2O + phosphoenolpyruvate | intracellular | 4.1.1.31 | RLO149_c034090 | -
MNXR4389_i: ATP:pyruvate,phosphate phosphotransferase | pyruvate + ATP + phosphate ⇌ H(+) + diphosphate(3-) + AMP + phosphoenolpyruvate | intracellular | 2.7.9.1 | RLO149_c010430 or MetaCyc_GJEH_1037_MONOMER | -
MNXR3468_i: (S)-malate:NADP+ oxidoreductase | H(+) + oxaloacetate + NADPH ⇌ NADP(+) + (S)-malate | intracellular | 1.1.1.299, 1.1.1.82 | RLO149_c030910 or MetaCyc_GJEH_1187_MONOMER | -
MNXR39683_i: D-Fructose-1,6-bisphosphate 1-phosphohydrolase | H2O + D-fructofuranose 1,6-bisphosphate(4-) ⇌ beta-D-fructofuranose 6-phosphate(2-) + phosphate | intracellular | 3.1.3.11 | RLO149_c020160 or MetaCyc_GJEH_2002_MONOMER | -
MNXR2186_i: Sedoheptulose 1,7-bisphosphate D-glyceraldehyde-3-phosphate-lyase | D-erythrose 4-phosphate(2-) + glycerone phosphate ⇌ sedoheptulose 1,7-bisphosphate(4-) | intracellular | 4.1.2.-, 4.1.2.13 | RLO149_c000110 or RLO149_c022480 | -
MNXR4189_i: ATP:3-phospho-D-glycerate 1-phosphotransferase | 3-phosphonato-D-glyceroyl phosphate(4-) + ADP ⇌ 3-phospho-D-glycerate + ATP | intracellular | 2.7.2.3 | RLO149_c014220 or MetaCyc_GJEH_1411_MONOMER | -

Genes: RLO149_c000110, RLO149_c022480, MetaCyc_GJEH_11_MONOMER, MetaCyc_GJEH_657_MONOMER, MetaCyc_GJEH_2232_MONOMER, RLO149_c014440, RLO149_c015600, RLO149_c016870, MetaCyc_GJEH_1433_MONOMER, MetaCyc_GJEH_1548_MONOMER, MetaCyc_GJEH_1675_MONOMER, RLO149_c008400, RLO149_c014670, MetaCyc_GJEH_840_MONOMER, MetaCyc_GJEH_1456_MONOMER, RLO149_c020160, MetaCyc_GJEH_2002_MONOMER, RLO149_c014220, MetaCyc_GJEH_1411_MONOMER, RLO149_c034090, MetaCyc_GJEH_3389_MONOMER, RLO149_c030910, MetaCyc_GJEH_3075_MONOMER, RLO149_c014460, MetaCyc_GJEH_1501_MONOMER, MetaCyc_GJEH_3225_MONOMER, MetaCyc_GJEH_1435_MONOMER, RLO149_c008410, RLO149_c010150, MetaCyc_GJEH_1009_MONOMER, RLO149_c003000, MetaCyc_GJEH_300_MONOMER, RLO149_c005390, MetaCyc_GJEH_539_MONOMER, MetaCyc_GJEH_2394_MONOMER, RLO149_c010430, MetaCyc_GJEH_1037_MONOMER, RLO149_c004540, RLO149_c041790, MetaCyc_GJEH_1187_MONOMER, MetaCyc_GJEH_4149_MONOMER, MetaCyc_GJEH_454_MONOMER, RLO149_c002380, RLO149_c015440, RLO149_c029700